NAD metabolism in Klebsiella pneumoniae subsp pneumoniae KpQ3
Subsystem of AGORA2 Klebsiella pneumoniae subsp pneumoniae KpQ3, a genome-scale metabolic model of Klebsiella pneumoniae subsp pneumoniae KpQ3, version 2.01. It holds 22 reactions and 31 genes.
Reactions are grouped by the subsystem they have in other AGORA2 strains.

reaction | equation | compartment | EC | gene rule | PMID
L-aspartate oxidase | L-aspartate + H2O + O2 → Hydrogen peroxide + Ammonium + Oxaloacetate | cytoplasm | 1.4.3.16 | WP_002914076.1 or B819_RS17395 | -
L-aspartate oxidase | L-aspartate + NAD+ → 2 H+ + Iminoaspartate + NADH | cytoplasm | 1.4.3.16 | WP_004151778.1 | -
quinolinate synthase | Dihydroxyacetone phosphate + Iminoaspartate → 2 H2O + phosphate + quinolinate(2-) | cytoplasm | 4.1.99.- | 1226115.3.3717.peg | -
Nicotinate-Nucleotide Diphosphorylase (Carboxylating) | 2 H+ + 5-Phospho-alpha-D-ribose 1-diphosphate + quinolinate(2-) → CO2 + Nicotinate D-ribonucleotide + Diphosphate | cytoplasm | 2.4.2.19 | 1226115.3.4447.peg | -
Nicotinate-Nucleotide Adenylyltransferase | ATP + H+ + Nicotinate D-ribonucleotide → Deamino-NAD+ + Diphosphate | cytoplasm | 2.7.7.1, 2.7.7.18 | 1226115.3.3792_4.peg | -
NAD synthase (nh3) | ATP + Deamino-NAD+ + Ammonium → AMP + H+ + NAD+ + Diphosphate | cytoplasm | 6.3.1.5, 6.3.5.1 | 1226115.3.3204.peg | -
NAD Synthase (Glutamine-Hydrolysing) | ATP + Deamino-NAD+ + L-glutamine + H2O → AMP + L-glutamate + H+ + NAD+ + Diphosphate | cytoplasm | 6.3.5.1 | WP_004185139.1 | -
Nicotinate-nucleotide dimethylbenzimidazole phosphoribosyltransferase | 5,6-Dimethylbenzimidazole + Nicotinate D-ribonucleotide → N1-(5-Phospho-alpha-D-ribosyl)-5,6-dimethylbenzimidazole + H+ + Nicotinate | cytoplasm | 2.4.2.21 | B819_RS18580 or WP_004189181.1 or WP_004151088.1 or B819_RS15300 | -
NAPRTase | H+ + Nicotinate + 5-Phospho-alpha-D-ribose 1-diphosphate → Nicotinate D-ribonucleotide + Diphosphate | cytoplasm | 2.4.2.11 | WP_002898217.1 or B819_RS07875 | -
Nicotinate D-Ribonucleotide Phosphohydrolase | H2O + Nicotinate D-ribonucleotide → Nicotinate D-ribonucleoside + phosphate | cytoplasm | 3.1.3.-, 3.1.3.5 | B819_RS05180 or B819_RS23790 | -
nucleotide phosphatase | H+ + Nicotinate + alpha-D-Ribose 1-phosphate ⇌ Nicotinate D-ribonucleoside + phosphate | cytoplasm | 2.4.2.1 | B819_RS02960 or WP_002887789.1 | -
L-aspartate oxidase | L-aspartate + Fumarate → H+ + Iminoaspartate + Succinate | cytoplasm | 1.4.3.16 | - | -
L-aspartate oxidase | L-aspartate + O2 → Hydrogen peroxide + H+ + Iminoaspartate | cytoplasm | 1.4.3.16 | 1226115.3.1481.peg | -
L-aspartate:nad[c]P+ oxidoreductase (deaminating) | L-aspartate + NADP+ → 2 H+ + Iminoaspartate + NADPH | cytoplasm | 1.4.1.21 | WP_004151778.1 | -
NAD Kinase | ATP + NAD+ → ADP + H+ + NADP+ | cytoplasm | 2.7.1.23 | B819_RS17565 | -
NAD kinase (dTTP) | dTTP + NAD+ → dTDP + H+ + NADP+ | cytoplasm | 2.7.1.23 | B819_RS17565 | -
NADP phosphatase | H2O + NADP+ → NAD+ + phosphate | cytoplasm | 3.1.3.-, 3.1.3.1, 3.1.3.2 | WP_002911505.1 | -
nicotinamide-nucleotide adenylyltransferase | ATP + H+ + NMN → NAD+ + Diphosphate | cytoplasm | 2.7.7.1, 2.7.7.18 | B819_RS02985 or B819_RS06495 | -
NMN phosphatase | ADP + H+ + NMN → ATP + N-Ribosylnicotinamide | cytoplasm | 3.1.3.2 | B819_RS02985 or B819_RS03130 | -
Purine-Nucleoside Phosphorylase | phosphate + N-Ribosylnicotinamide ⇌ H+ + Nicotinamide + alpha-D-Ribose 1-phosphate | cytoplasm | 2.4.2.-, 2.4.2.1 | B819_RS02960 or WP_002887789.1 | -
nicotinamidase | H2O + Nicotinamide → Nicotinate + Ammonium | cytoplasm | 3.5.1.19 | WP_004191011.1 or B819_RS09145 | -
NAD(P) transhydrogenase (B-specific) | NAD+ + NADPH ⇌ NADH + NADP+ | cytoplasm | 1.6.1.1 | B819_RS23865 or WP_002883016.1 or B819_RS10660 or B819_RS10665 or WP_002903386.1 | -